Starch and sucrose metabolism in an organism or community that the file does not name
Subsystem of NP_bin_53_pep (JianfengLiu1/Biohydrogen_GEMs_iMeta), a genome-scale metabolic model of an organism or community that the file does not name. It holds 4 reactions and 2 genes.
The model file names no subsystems; reactions are grouped by the subsystem or pathway that their identifiers have in BiGG, VMH, KEGG or MetaCyc, so a group may be only a fragment of its pathway.

reaction | equation | compartment | EC | gene rule | PMID
MAK: RXN-12960 | ATP + Maltose <-> ADP + H+ + Alpha-maltose 1-phosphate | cytosol | - | NP_bin_53_GM001255 | -
MALTT: Maltosyltransferase  4 units specific | 2 Alpha-maltose 1-phosphate -> Glycogen 4 units linear glucan + 2 Phosphate | cytosol | - | - | -
GLBRAN3: 1 4 alpha glucan branching enzyme  glyg4n   bglyg4n | Glycogen 4 units linear glucan -> Branching glycogen 4 units | cytosol | - | NP_bin_53_GM000804 | -
GLCP4: Glycogen phosphorylase  4 units | Branching glycogen 4 units + 4 Phosphate -> 4 D-Glucose 1-phosphate | cytosol | - | - | -